A KEGG organism pathway
Organism: Commensalibacter melissae AMU001 (Prokaryotes > Bacteria > Alphaproteobacteria > Commensalibacter)
Genes are placed on KEGG's reference pathway by orthology. The organism may not use every step.

Reaction sequence 1:
1. Acetyl-CoA <=> Acetyl phosphate. Acetyl-CoA + Orthophosphate <=> CoA + Acetyl phosphate (R00230, EC 2.3.1.8). Catalysed by phosphate acetyltransferase: D9V35_02560.
2. Acetyl phosphate <=> Acetate. ATP + Acetate <=> ADP + Acetyl phosphate (R00315, EC 2.7.2.1). Catalysed by acetate kinase: D9V35_04710.

Further reactions:
Acetyl-CoA => Malonyl-CoA. ATP + Acetyl-CoA + HCO3- <=> ADP + Orthophosphate + Malonyl-CoA (R00742, EC 6.4.1.2). Catalysed by acetyl-CoA carboxylase, biotin carboxylase subunit: accC (D9V35_00145); acetyl-CoA carboxylase carboxyl transferase subunit alpha: D9V35_06465; acetyl-CoA carboxylase carboxyl transferase subunit beta: D9V35_08770; acetyl-CoA carboxylase biotin carboxyl carrier protein: accB (D9V35_00140).
Succinate <=> Fumarate. Quinone + Succinate <=> Hydroquinone + Fumarate (R02164, EC 1.3.5.1). Catalysed by succinate dehydrogenase flavoprotein subunit: D9V35_08325; succinate dehydrogenase iron-sulfur subunit: D9V35_08330; succinate dehydrogenase cytochrome b subunit: sdhC (D9V35_08315); succinate dehydrogenase membrane anchor subunit: sdhD (D9V35_08320).
Fumarate <=> (S)-Malate. (S)-Malate <=> Fumarate + H2O (R01082, EC 4.2.1.2). Catalysed by fumarate hydratase, class II: fumC (D9V35_06255).
Acetyl-CoA => Pyruvate. 2 Reduced ferredoxin + Acetyl-CoA + CO2 + 2 H+ <=> 2 Oxidized ferredoxin + Pyruvate + CoA (R01196, EC 1.2.7.1). Catalysed by pyruvate-ferredoxin/flavodoxin oxidoreductase: nifJ (D9V35_00330).
Acetyl-CoA => Pyruvate. Pyruvate + CoA + Oxidized flavodoxin <=> Acetyl-CoA + CO2 + Reduced flavodoxin (R10866, EC 1.2.8.1). Catalysed by pyruvate-ferredoxin/flavodoxin oxidoreductase: nifJ.
Phosphoenolpyruvate => Oxaloacetate. Orthophosphate + Oxaloacetate <=> H2O + Phosphoenolpyruvate + CO2 (R00345, EC 4.1.1.31). Catalysed by phosphoenolpyruvate carboxylase: D9V35_04115.
Isocitrate => cis-Aconitate. Isocitrate <=> cis-Aconitate + H2O (R01900, EC 4.2.1.3). Catalysed by aconitate hydratase A / 2-methylisocitrate dehydratase: acnA (D9V35_08480).
cis-Aconitate => Citrate. Citrate <=> cis-Aconitate + H2O (R01325, EC 4.2.1.3). Catalysed by aconitate hydratase A / 2-methylisocitrate dehydratase: acnA.
10-Formyltetrahydrofolate => 5,10-Methenyltetrahydrofolate. 5,10-Methenyltetrahydrofolate + H2O <=> 10-Formyltetrahydrofolate + H+ (R01655, EC 3.5.4.9). Catalysed by methylenetetrahydrofolate dehydrogenase (NADP+) / methenyltetrahydrofolate cyclohydrolase: folD (D9V35_08180).
5,10-Methenyltetrahydrofolate => 5,10-Methylenetetrahydrofolate. 5,10-Methylenetetrahydrofolate + NADP+ <=> 5,10-Methenyltetrahydrofolate + NADPH (R01220, EC 1.5.1.5). Catalysed by methylenetetrahydrofolate dehydrogenase (NADP+) / methenyltetrahydrofolate cyclohydrolase: folD.

This pathway is Carbon fixation pathways in prokaryotes - Commensalibacter melissae AMU001.
KEGG pathway coq00720
Class: Metabolism > Energy metabolism

Carbon fixation is an important pathway for autotrophs living in various environments. Plants and cyanobacteria fix CO2 as organic compounds using solar energy mainly by the reductive pentose phosphate cycle (also called Calvin cycle, Calvin-Benson cycle, or Calvin-Benson-Bassham cycle). There are, at least, five additional carbon fixation pathways known to exist in autotrophic bacteria and archaea, which differ in reducing compounds, energy source, and oxygen sensitivity of enzymes. (i) The reductive citric acid cycle (Arnon-Buchanan cycle) is found in microaerophiles and anaerobes, such as green sulfur bacteria. In one complete turn of this cycle, four molecules of CO2 are fixed by the enzymes that are sensitive to oxygen, resulting in the production of one molecule of oxaloacetate, which is itself an intermediate of the cycle. (ii) The reductive acetyl-CoA pathway (Wood-Ljungdahl pathway) is found in strictly anaerobic bacteria and archaea (Proteobacteria, Planctomycetes, Spirochaetes, and Euryarchaeota), some of which are methane-forming. A bifunctional enzyme, carbon monoxide dehydrogenase/acetyl-CoA synthase, catalyzes the reactions from CO2 to CO and from CO2 to a methyl group, and then to generate acetyl-CoA. (iii) The 3-hydroxypropionate bicycle is found in some green non-sulphur bacteria of the family Chloroflexaceae. In one complete turn of this bicycle, three molecules of bicarbonate are converted into one molecule of pyruvate. In addition, this bicycle provides the secondary benefit of useful intermediates for biosynthesis: acetyl-CoA, glyoxylate, and succinyl-CoA. (iv) The hydroxypropionate-hydroxybutyrate cycle is found in aerobic Crenarchaeota, Acidianus, Metallosphaera, and Sulfolobales. Some of the intermediates and the carboxylation reactions are the same as in the 3-hydroxypropionate bicycle. One complete turn of this cycle generates two molecules of acetyl-CoA, one of which is reutilized in the the cycle and the other is removed for cell material biosynthesis. (v) The dicarboxylate-hydroxybutyrate cycle was named after its intermediates: succinate (a kind of dicarboxylate) and hydroxybutyrate. This cycle has been found only in Ignicoccus hospitals, a strictly anaerobic hyperthermophilic archaea. Recent genome study suggests that this cycle may exist in Desulfurococcales (to which Ignicoccus belongs) and Thermoproteales (a taxon close to the origin of archaea). The first half of the cycle, from acetyl-CoA to succinate-CoA, corresponds to the reductive citric acid cycle and the latter half of the cycle, from succinate-CoA to two molecules of acetyl-CoA, corresponds to the hydroxypropionate-hydroxybutyrate cycle.

Modules complete in this genome:
Phosphate acetyltransferase-acetate kinase pathway, acetyl-CoA => acetate (M00579)
